BC (cumbof/muODE): L-aspartate degradation III (anaerobic)
Organism: an organism or community that the file does not name
4 reactions and 4 genes.

reaction | equation | compartment | EC | gene rule | PMID
rxn00187_c0: L-Glutamate:ammonia ligase (ADP-forming) | ATP + L-Glutamate + NH3 => H+ + ADP + Phosphate + L-Glutamine | cytosol | 6.3.1.2 | CP022412_2_1566 or CP022412_2_2824 | -
rxn00347_c0: L-Aspartate ammonia-lyase | L-Aspartate => NH3 + Fumarate | cytosol | 4.3.1.1 | CP022412_2_2977 or CP022412_2_377 | -
rxn31278_c0: glutamine synthetase, putative | ATP + NH3 + Undecaprenyl-diphospho-N-acetylmuramoyl-(N-acetylglucosamine)-L-alanyl-D-glutamyl-L-lysyl-D-alanyl-D-alanine => H+ + ADP + Phosphate + Undecaprenyl-diphospho-N-acetylmuramoyl-(N-acetylglucosamine)-L-alanyl-D-glutaminyl-L-lysyl-D-alanyl-D-alanine | cytosol | 6.3.1.2 | CP022412_2_1566 or CP022412_2_2824 | -
rxn31279_c0: glutamine synthetase, putative | ATP + NH3 + Undecaprenyl-diphospho-N-acetylmuramoyl--N-acetylglucosamine-L-ala-D-glu-meso-2-6-diaminopimeloyl-D-ala-D-ala => H+ + ADP + Phosphate + Undecaprenyl-diphospho-N-acetylmuramoyl-(N-acetylglucosamine)-L-alanyl-D-glutaminyl-meso-2,6-diaminopimeloyl-D-alanyl-D-alanine | cytosol | 6.3.1.2 | CP022412_2_1566 or CP022412_2_2824 | -

Genes: CP022412_2_1566, CP022412_2_2824, CP022412_2_2977, CP022412_2_377